2-Acyl-sn-glycero-3-phosphoglycerol (N-C18:0) metabolism (SMP0700936)

Organism: [Clostridium] citroniae WAL-17108
Category: Metabolite Pathway / Metabolic
Propagated by homology from SMP0653541

Summary
The metabolism of 1-Acyl-sn-glycero-3-phosphoethanolamine compounds represents a tightly coordinated sequence of biosynthetic and degradative processes that connect lipid metabolism with central carbon pathways such as glycolysis. The pathway typically begins with the formation of glycerol 3-phosphate, generated through the NADPH-dependent reduction of dihydroxyacetone phosphate (DHAP) by glycerol-3-phosphate dehydrogenase, linking the lipid pathway to glycolytic intermediates. This glycerol 3-phosphate then serves as a foundational scaffold for phospholipid biosynthesis. In the first acylation step, glycerol-3-phosphate acyltransferase transfers an acyl group from a corresponding acyl-CoA (such as lauroyl-, myristoyl-, or palmitoyl-CoA) to the sn-1 position, producing a lysophosphatidic acid (LysoPA) species. A second acyl chain, typically unsaturated, is added at the sn-2 position by 1-acylglycerol-3-phosphate O-acyltransferase, forming a fully acylated phosphatidic acid (PA). This PA is then activated by CDP-diglyceride synthetase using cytidine triphosphate (CTP) to yield CDP-diacylglycerol (CDP-DG), a key intermediate in the biosynthesis of phospholipids. Through the action of phosphatidylserine synthase, L-serine is incorporated to form phosphatidylserine (PS), which is subsequently decarboxylated by phosphatidylserine decarboxylase to produce phosphatidylethanolamine (PE). This PE can then undergo N-acylation of its ethanolamine headgroup, catalyzed by phospholipase A1, which transfers an additional acyl group (often saturated) from an acyl-CoA to form 1-Acyl-sn-glycero-3-phosphoethanolamine (N-acyl-PE). At this point, the N-acyl-PE molecule may function as a membrane-associated signaling or structural lipid. However, it can also be routed back into central metabolism. Glycerophosphoryl diester phosphodiesterase hydrolyzes the compound to yield 1-acyl-sn-glycerol 3-phosphate, ethanolamine, and a proton. The liberated ethanolamine is further catabolized by ethanolamine ammonia-lyase, which converts it into acetaldehyde and ammonia. Acetaldehyde is then oxidized by acetaldehyde dehydrogenase in the presence of NAD⁺ and Coenzyme A to form acetyl-CoA, a core metabolic intermediate that feeds directly into the TCA cycle or glycolysis via the acetyl-CoA.